Pathway: Metabolic pathways - Shewanella baltica OS223 (part 5 of 8)
KEGG pathway sbp01100
Organism: Shewanella baltica OS223 (Prokaryotes > Bacteria > other Gammaproteobacteria > Shewanella)
Derived from the reference map by orthology, which does not show that the pathway is active here.

PreQ1 biosynthesis, GTP => 7-Aminomethyl-7-deazaguanine (module M00988, partly present)
4) 2,5-Diamino-6-(5'-triphosphoryl-3',4'-trihydroxy-2'-oxopentyl)-amino-4-oxopyrimidine <=> 7,8-Dihydroneopterin 3'-triphosphate. Reaction R04639 (Sbal223_0397), as in step 4 of module M00126.
5) 7,8-Dihydroneopterin 3'-triphosphate <=> 6-Carboxy-5,6,7,8-tetrahydropterin. Reaction R09959. No gene is listed for this step.
6) 6-Carboxy-5,6,7,8-tetrahydropterin <=> 7-Carboxy-7-carbaguanine. 6-Carboxy-5,6,7,8-tetrahydropterin <=> 7-Carboxy-7-carbaguanine + Ammonia (R10002, EC 4.3.99.3). Catalysed by 7-carboxy-7-deazaguanine synthase: Sbal223_2268.
7) 7-Carboxy-7-carbaguanine <=> 7-Cyano-7-carbaguanine. 2 ATP + Ammonia + 7-Carboxy-7-carbaguanine <=> 2 AMP + 2 Diphosphate + 7-Cyano-7-carbaguanine (R09978, EC 6.3.4.20). Catalysed by 7-cyano-7-deazaguanine synthase: Sbal223_2269.
8) 7-Cyano-7-carbaguanine <=> 7-Aminomethyl-7-carbaguanine. 7-Aminomethyl-7-carbaguanine + 2 NADP+ <=> 7-Cyano-7-carbaguanine + 2 NADPH + 2 H+ (R07605, EC 1.7.1.13). Catalysed by 7-cyano-7-deazaguanine reductase: Sbal223_2923.

De novo pyrimidine biosynthesis, glutamine (+ PRPP) => UMP (module M00051, partly present)
1) L-Glutamine <=> Carbamoyl phosphate. 2 ATP + L-Glutamine + HCO3- + H2O <=> 2 ADP + Orthophosphate + L-Glutamate + Carbamoyl phosphate (R00575, EC 6.3.5.5). Catalysed by carbamoyl-phosphate synthase large subunit: Sbal223_1052; carbamoyl-phosphate synthase small subunit: Sbal223_1051.
2) Carbamoyl phosphate <=> N-Carbamoyl-L-aspartate. Carbamoyl phosphate + L-Aspartate <=> Orthophosphate + N-Carbamoyl-L-aspartate (R01397, EC 2.1.3.2). Catalysed by aspartate carbamoyltransferase catalytic subunit: Sbal223_3152.
3) N-Carbamoyl-L-aspartate <=> (S)-Dihydroorotate. (S)-Dihydroorotate + H2O <=> N-Carbamoyl-L-aspartate (R01993, EC 3.5.2.3). Catalysed by dihydroorotase: Sbal223_1016.
4) (S)-Dihydroorotate <=> Orotate. (S)-Dihydroorotate + Quinone <=> Orotate + Hydroquinone (R01868, EC 1.3.5.2). Catalysed by dihydroorotate dehydrogenase: Sbal223_1912.
5) Orotate + 5-Phospho-alpha-D-ribose 1-diphosphate <=> Orotidine 5'-phosphate. Orotidine 5'-phosphate + Diphosphate <=> Orotate + 5-Phospho-alpha-D-ribose 1-diphosphate (R01870, EC 2.4.2.10). Catalysed by orotate phosphoribosyltransferase: Sbal223_0396.
6) Orotidine 5'-phosphate <=> UMP. Orotidine 5'-phosphate <=> UMP + CO2 (R00965, EC 4.1.1.23). Catalysed by orotidine-5'-phosphate decarboxylase: Sbal223_2070.

Arginine biosynthesis, glutamate => acetylcitrulline => arginine (module M00845, partly present)
1) L-Glutamate <=> N-Acetyl-L-glutamate. Acetyl-CoA + L-Glutamate <=> CoA + N-Acetyl-L-glutamate (R00259, EC 2.3.1.1). Catalysed by amino-acid N-acetyltransferase: Sbal223_0405.
2) N-Acetyl-L-glutamate <=> N-Acetyl-L-glutamate 5-phosphate. ATP + N-Acetyl-L-glutamate <=> ADP + N-Acetyl-L-glutamate 5-phosphate (R02649, EC 2.7.2.8). Catalysed by acetylglutamate kinase: Sbal223_4013.
3) N-Acetyl-L-glutamate 5-phosphate <=> N-Acetyl-L-glutamate 5-semialdehyde. N-Acetyl-L-glutamate 5-semialdehyde + Orthophosphate + NADP+ <=> N-Acetyl-L-glutamate 5-phosphate + NADPH + H+ (R03443, EC 1.2.1.38). Catalysed by N-acetyl-gamma-glutamyl-phosphate reductase: Sbal223_4014.
4) N-Acetyl-L-glutamate 5-semialdehyde <=> N-Acetylornithine. N-Acetylornithine + 2-Oxoglutarate <=> N-Acetyl-L-glutamate 5-semialdehyde + L-Glutamate (R02283, EC 2.6.1.11). Catalysed by acetylornithine/N-succinyldiaminopimelate aminotransferase: Sbal223_3697.
5) N-Acetylornithine + Carbamoyl phosphate <=> N-Acetyl-L-citrulline. Reaction R07245. No gene is listed for this step.
6) N-Acetyl-L-citrulline <=> L-Citrulline. Reaction R09107. No gene is listed for this step.
7) L-Citrulline + L-Aspartate <=> N-(L-Arginino)succinate. Reaction R01954 (Sbal223_4011), as in step 2 of module M00844.
8) N-(L-Arginino)succinate <=> L-Arginine + Fumarate. Reaction R01086 (Sbal223_4010), as in step 3 of module M00844.

Pantothenate biosynthesis, valine/L-aspartate => pantothenate (module M00119, partly present)
1) L-Valine <=> 3-Methyl-2-oxobutanoic acid. Reaction R01214 (Sbal223_3951), as in step 5 of module M00019.
2) 3-Methyl-2-oxobutanoic acid <=> 2-Dehydropantoate. 5,10-Methylenetetrahydrofolate + 3-Methyl-2-oxobutanoic acid + H2O <=> Tetrahydrofolate + 2-Dehydropantoate (R01226, EC 2.1.2.11). Catalysed by 3-methyl-2-oxobutanoate hydroxymethyltransferase: Sbal223_0868, Sbal223_1501.
3) 2-Dehydropantoate <=> (R)-Pantoate. (R)-Pantoate + NADP+ <=> 2-Dehydropantoate + NADPH + H+ (R02472, EC 1.1.1.169). Catalysed by 2-dehydropantoate 2-reductase: Sbal223_3535.
4) New starting compound: L-Aspartate <=> beta-Alanine. L-Aspartate <=> beta-Alanine + CO2 (R00489, EC 4.1.1.11). Catalysed by aspartate 1-decarboxylase: Sbal223_2774.
5) (R)-Pantoate + beta-Alanine <=> Pantothenate. ATP + (R)-Pantoate + beta-Alanine <=> AMP + Diphosphate + Pantothenate (R02473, EC 6.3.2.1). Catalysed by pantoate--beta-alanine ligase: Sbal223_0867.

Fatty acid biosynthesis, initiation (module M00082, partly present)
1) Acetyl-CoA <=> Malonyl-CoA. ATP + Acetyl-CoA + HCO3- <=> ADP + Orthophosphate + Malonyl-CoA (R00742, EC 6.4.1.2). Catalysed by acetyl-CoA carboxylase biotin carboxyl carrier protein: Sbal223_3799.
2) Malonyl-CoA <=> Malonyl-[acyl-carrier protein]. Malonyl-CoA + Acyl-carrier protein <=> CoA + Malonyl-[acyl-carrier protein] (R01626, EC 2.3.1.39). Catalysed by [acyl-carrier-protein] S-malonyltransferase: Sbal223_2574.
3) From the substrate of step 1: Acetyl-CoA <=> Acetyl-[acyl-carrier protein]. Reaction R01624. No gene is listed for this step.
4) Acetyl-[acyl-carrier protein] + Malonyl-[acyl-carrier protein] <=> Acetoacetyl-[acp]. Reaction R04355 (Sbal223_0338, Sbal223_1613, Sbal223_0335, Sbal223_2571), as in step 1 of module M00083.
Alternative to steps 3-4: Acetyl-CoA + Malonyl-[acyl-carrier protein] <=> Acetoacetyl-[acp]. Acetyl-CoA + Malonyl-[acyl-carrier protein] <=> Acetoacetyl-[acp] + CoA + CO2 (R10707, EC 2.3.1.180). Catalysed by 3-oxoacyl-[acyl-carrier-protein] synthase III: Sbal223_1715, Sbal223_2575.

Arginine succinyltransferase pathway, arginine => glutamate (module M00879, partly present)
1) L-Arginine <=> N2-Succinyl-L-arginine. Succinyl-CoA + L-Arginine <=> CoA + N2-Succinyl-L-arginine (R00832, EC 2.3.1.109). Catalysed by arginine N-succinyltransferase: Sbal223_3696.
2) N2-Succinyl-L-arginine <=> N2-Succinyl-L-ornithine. N2-Succinyl-L-arginine + 2 H2O <=> N2-Succinyl-L-ornithine + CO2 + 2 Ammonia (R04189, EC 3.5.3.23). Catalysed by succinylarginine dihydrolase: Sbal223_1854.
3) N2-Succinyl-L-ornithine <=> N-Succinyl-L-glutamate 5-semialdehyde. Reaction R04217. No gene is listed for this step.
4) N-Succinyl-L-glutamate 5-semialdehyde <=> N-Succinyl-L-glutamate. N-Succinyl-L-glutamate 5-semialdehyde + NAD+ + H2O <=> N-Succinyl-L-glutamate + NADH + H+ (R05049, EC 1.2.1.71). Catalysed by succinylglutamic semialdehyde dehydrogenase: Sbal223_3695.
5) N-Succinyl-L-glutamate <=> L-Glutamate. N-Succinyl-L-glutamate + H2O <=> L-Glutamate + Succinate (R00411, EC 3.5.1.96). Catalysed by succinylglutamate desuccinylase: Sbal223_2236.

Adenine ribonucleotide degradation, AMP => Urate (module M00958, partly present)
1) AMP <=> IMP. Reaction R00181. No gene is listed for this step.
2) IMP <=> Inosine. IMP + H2O <=> Inosine + Orthophosphate (R01126, EC 3.1.3.5). Catalysed by 5'-nucleotidase: Sbal223_1368; 5'-nucleotidase: Sbal223_2551; 5'/3'-nucleotidase: Sbal223_1242; 5'-nucleotidase / UDP-sugar diphosphatase: Sbal223_1760.
3) From the substrate of step 1: AMP <=> Adenosine. AMP + H2O <=> Adenosine + Orthophosphate (R00183, EC 3.1.3.5). Catalysed by 5'-nucleotidase: Sbal223_1368; 5'-nucleotidase: Sbal223_2551; 5'/3'-nucleotidase: Sbal223_1242; 5'-nucleotidase / UDP-sugar diphosphatase: Sbal223_1760.
4) Adenosine <=> Inosine. Adenosine + H2O <=> Inosine + Ammonia (R01560, EC 3.5.4.4). Catalysed by adenosine deaminase: Sbal223_4297; purine-nucleoside/S-methyl-5'-thioadenosine phosphorylase / adenosine deaminase: Sbal223_3271.
5) Inosine <=> Hypoxanthine. Inosine + Orthophosphate <=> Hypoxanthine + alpha-D-Ribose 1-phosphate (R01863, EC 2.4.2.1). Catalysed by purine-nucleoside phosphorylase: Sbal223_1292; purine-nucleoside phosphorylase: Sbal223_1143; purine-nucleoside/S-methyl-5'-thioadenosine phosphorylase / adenosine deaminase: Sbal223_3271; purine/pyrimidine-nucleoside phosphorylase: Sbal223_0269.
6) Hypoxanthine <=> Xanthine. Reaction R01768 or R01769. No gene is listed for this step.
7) Xanthine <=> Urate. Reaction R02103 or R02107. No gene is listed for this step.

GABA (gamma-Aminobutyrate) shunt (module M00027, partly present)
1) L-Glutamate <=> 4-Aminobutanoate. Reaction R00261. No gene is listed for this step.
2) 4-Aminobutanoate <=> Succinate semialdehyde. 4-Aminobutanoate + 2-Oxoglutarate <=> Succinate semialdehyde + L-Glutamate (R01648, EC 2.6.1.19). Catalysed by 4-aminobutyrate aminotransferase / (S)-3-amino-2-methylpropionate transaminase / 5-aminovalerate transaminase: Sbal223_3186.
3) Succinate semialdehyde <=> Succinate. Succinate semialdehyde + NAD+ + H2O <=> Succinate + NADH + H+ (R00713, EC 1.2.1.16). Catalysed by succinate-semialdehyde dehydrogenase / glutarate-semialdehyde dehydrogenase: Sbal223_1006, Sbal223_3187. Alternatively: Succinate semialdehyde + NADP+ + H2O <=> Succinate + NADPH + H+ (R00714, EC 1.2.1.16, 1.2.1.79). Catalysed by succinate-semialdehyde dehydrogenase / glutarate-semialdehyde dehydrogenase: Sbal223_1006, Sbal223_3187.

GABA biosynthesis, prokaryotes, putrescine => GABA (module M00136, partly present)
1) Putrescine <=> gamma-L-Glutamylputrescine. Reaction R07414. No gene is listed for this step.
2) gamma-L-Glutamylputrescine <=> gamma-Glutamyl-gamma-aminobutyraldehyde. gamma-L-Glutamylputrescine + H2O + Oxygen <=> gamma-Glutamyl-gamma-aminobutyraldehyde + Ammonia + Hydrogen peroxide (R07415, EC 1.4.3.-). Catalysed by gamma-glutamylputrescine oxidase: Sbal223_1938, Sbal223_3188, Sbal223_3196.
3) gamma-Glutamyl-gamma-aminobutyraldehyde <=> 4-(L-gamma-Glutamylamino)butanoate. gamma-Glutamyl-gamma-aminobutyraldehyde + NAD+ + H2O <=> 4-(L-gamma-Glutamylamino)butanoate + NADH + H+ (R07417, EC 1.2.1.99). Catalysed by 4-(gamma-glutamylamino)butanal dehydrogenase: Sbal223_3202. Alternatively: gamma-Glutamyl-gamma-aminobutyraldehyde + NADP+ + H2O <=> 4-(L-gamma-Glutamylamino)butanoate + NADPH + H+ (R07418, EC 1.2.1.99). Catalysed by 4-(gamma-glutamylamino)butanal dehydrogenase: Sbal223_3202.
4) 4-(L-gamma-Glutamylamino)butanoate <=> 4-Aminobutanoate. Reaction R07419. No gene is listed for this step.

ADP-LDmanHep biosynthesis, sedoheptulose-7P => ADP-LDmanHep (module M00064, partly present)
1) Sedoheptulose 7-phosphate <=> D-glycero-beta-D-manno-Heptose 7-phosphate. Reaction R05645. No gene is listed for this step.
2) D-glycero-beta-D-manno-Heptose 7-phosphate <=> D-glycero-beta-D-manno-Heptose 1,7-bisphosphate. ATP + D-glycero-beta-D-manno-Heptose 7-phosphate <=> ADP + D-glycero-beta-D-manno-Heptose 1,7-bisphosphate (R05646, EC 2.7.1.167). Catalysed by D-beta-D-heptose 7-phosphate kinase / D-beta-D-heptose 1-phosphate adenosyltransferase: Sbal223_0937.
3) D-glycero-beta-D-manno-Heptose 1,7-bisphosphate <=> D-glycero-beta-D-manno-Heptose 1-phosphate. D-glycero-beta-D-manno-Heptose 1,7-bisphosphate + H2O <=> D-glycero-beta-D-manno-Heptose 1-phosphate + Orthophosphate (R05647, EC 3.1.3.82). Catalysed by D-glycero-D-manno-heptose 1,7-bisphosphate phosphatase: Sbal223_1717.
4) D-glycero-beta-D-manno-Heptose 1-phosphate <=> ADP-D-glycero-beta-D-manno-heptose. ATP + D-glycero-beta-D-manno-Heptose 1-phosphate <=> Diphosphate + ADP-D-glycero-beta-D-manno-heptose (R05644, EC 2.7.7.70). Catalysed by D-beta-D-heptose 7-phosphate kinase / D-beta-D-heptose 1-phosphate adenosyltransferase: Sbal223_0937.
5) ADP-D-glycero-beta-D-manno-heptose <=> ADP-L-glycero-beta-D-manno-heptose. Reaction R05176. No gene is listed for this step.

Isoleucine biosynthesis, pyruvate => 2-oxobutanoate (module M00535, partly present)
1) Pyruvate <=> (R)-2-Methylmalate. Reaction R07399. No gene is listed for this step.
2) (R)-2-Methylmalate <=> 2-Methylmaleate. (R)-2-Methylmalate <=> 2-Methylmaleate + H2O (R03896, EC 4.2.1.35). Catalysed by 3-isopropylmalate/(R)-2-methylmalate dehydratase large subunit: Sbal223_0413; 3-isopropylmalate/(R)-2-methylmalate dehydratase small subunit: Sbal223_0414.
3) 2-Methylmaleate <=> D-erythro-3-Methylmalate. 2-Methylmaleate + H2O <=> D-erythro-3-Methylmalate (R03898, EC 4.2.1.35). Catalysed by 3-isopropylmalate/(R)-2-methylmalate dehydratase large subunit: Sbal223_0413; 3-isopropylmalate/(R)-2-methylmalate dehydratase small subunit: Sbal223_0414.
4) D-erythro-3-Methylmalate <=> 2-Oxobutanoate. 2-Oxobutanoate + CO2 + NADH + H+ <=> D-erythro-3-Methylmalate + NAD+ (R00994, EC 1.1.1.85). Catalysed by 3-isopropylmalate dehydrogenase: Sbal223_0412.

Dissimilatory nitrate reduction, nitrate => ammonia (module M00530, partly present)
1) Nitrate <=> Nitrite. Nitrite + Acceptor + H2O <=> Nitrate + Reduced acceptor (R00798, EC 1.7.99.-). Catalysed by nitrate reductase (cytochrome): Sbal223_0847, Sbal223_2383; nitrate reductase (cytochrome), electron transfer subunit: Sbal223_0846, Sbal223_2382. Alternatively: 2 Ferrocytochrome + Nitrate <=> 2 Ferricytochrome + Nitrite + H2O (R03071, EC 1.9.6.1). Catalysed by nitrate reductase (cytochrome): Sbal223_0847, Sbal223_2383.
2) Nitrite <=> Ammonia. Ammonia + 2 H2O + 6 Ferricytochrome c <=> Nitrite + 6 Ferrocytochrome c + 6 H+ (R05712, EC 1.7.2.2). Catalysed by nitrite reductase (cytochrome c-552): Sbal223_3652.

Cysteine biosynthesis, methionine => cysteine (module M00609, partly present)
1) L-Methionine <=> S-Adenosyl-L-methionine. Reaction R00177 (Sbal223_0462, Sbal223_3466), as in step 1 of module M00034.
2) S-Adenosyl-L-methionine <=> S-Adenosyl-L-homocysteine. Reaction R10404. No gene is listed for this step.
3) S-Adenosyl-L-homocysteine <=> S-Ribosyl-L-homocysteine. S-Adenosyl-L-homocysteine + H2O <=> S-Ribosyl-L-homocysteine + Adenine (R00194, EC 3.2.2.9). Catalysed by adenosylhomocysteine nucleosidase: Sbal223_3137.
4) S-Ribosyl-L-homocysteine <=> L-Homocysteine. S-Ribosyl-L-homocysteine <=> (S)-4,5-Dihydroxypentane-2,3-dione + L-Homocysteine (R01291, EC 4.4.1.21). Catalysed by S-ribosylhomocysteine lyase: Sbal223_3368.
5) L-Homocysteine <=> L-Cystathionine. Reaction R10305. No gene is listed for this step.
6) L-Cystathionine <=> L-Cysteine. Reaction R01001. No gene is listed for this step.

Thiamine salvage pathway, HMP/HET => TMP (module M00899, partly present)
1) 5-(2-Hydroxyethyl)-4-methylthiazole <=> 4-Methyl-5-(2-phosphooxyethyl)thiazole. Reaction R04448. No gene is listed for this step.
2) New starting compound: 4-Amino-5-hydroxymethyl-2-methylpyrimidine <=> 4-Amino-2-methyl-5-(phosphooxymethyl)pyrimidine. ATP + 4-Amino-5-hydroxymethyl-2-methylpyrimidine <=> ADP + 4-Amino-2-methyl-5-(phosphooxymethyl)pyrimidine (R03471, EC 2.7.1.49). Catalysed by hydroxymethylpyrimidine kinase / phosphomethylpyrimidine kinase / thiamine-phosphate diphosphorylase: Sbal223_2025.
3) 4-Amino-2-methyl-5-(phosphooxymethyl)pyrimidine <=> 4-Amino-5-hydroxymethyl-2-methylpyrimidine diphosphate. Reaction R04509 (Sbal223_2025), as in step 7 of module M00127.
4) 4-Amino-5-hydroxymethyl-2-methylpyrimidine diphosphate + 4-Methyl-5-(2-phosphooxyethyl)thiazole <=> Thiamin monophosphate. 4-Amino-5-hydroxymethyl-2-methylpyrimidine diphosphate + 4-Methyl-5-(2-phosphooxyethyl)thiazole <=> Diphosphate + Thiamin monophosphate (R03223, EC 2.5.1.3). Catalysed by hydroxymethylpyrimidine kinase / phosphomethylpyrimidine kinase / thiamine-phosphate diphosphorylase: Sbal223_2025.

C10-C20 isoprenoid biosynthesis, bacteria (module M00364, partly present)
1) Dimethylallyl diphosphate + Isopentenyl diphosphate <=> Geranyl diphosphate. Dimethylallyl diphosphate + Isopentenyl diphosphate <=> Diphosphate + Geranyl diphosphate (R01658, EC 2.5.1.1). Catalysed by farnesyl diphosphate synthase: Sbal223_3002.
2) Geranyl diphosphate + Isopentenyl diphosphate <=> trans,trans-Farnesyl diphosphate. Geranyl diphosphate + Isopentenyl diphosphate <=> Diphosphate + trans,trans-Farnesyl diphosphate (R02003, EC 2.5.1.10). Catalysed by farnesyl diphosphate synthase: Sbal223_3002.
3) trans,trans-Farnesyl diphosphate + Isopentenyl diphosphate <=> Geranylgeranyl diphosphate. Reaction R02061. No gene is listed for this step.

Guanine ribonucleotide degradation, GMP => Urate (module M00959, partly present)
1) GMP <=> Guanosine. GMP + H2O <=> Guanosine + Orthophosphate (R01227, EC 3.1.3.5). Catalysed by 5'-nucleotidase: Sbal223_1368; 5'-nucleotidase: Sbal223_2551; 5'/3'-nucleotidase: Sbal223_1242; 5'-nucleotidase / UDP-sugar diphosphatase: Sbal223_1760.
2) Guanosine <=> Guanine. Guanosine + Orthophosphate <=> Guanine + alpha-D-Ribose 1-phosphate (R02147, EC 2.4.2.1). Catalysed by purine-nucleoside phosphorylase: Sbal223_1292; purine-nucleoside phosphorylase: Sbal223_1143; purine-nucleoside/S-methyl-5'-thioadenosine phosphorylase / adenosine deaminase: Sbal223_3271; purine/pyrimidine-nucleoside phosphorylase: Sbal223_0269.
3) Guanine <=> Xanthine. Reaction R01676. No gene is listed for this step.
4) Xanthine <=> Urate. Reaction R02103 or R02107. No gene is listed for this step.

Further reactions
3-Hydroxypropionyl-CoA <=> Propenoyl-CoA. 3-Hydroxypropionyl-CoA <=> Propenoyl-CoA + H2O (R03045, EC 4.2.1.17). Catalysed by 3-hydroxyacyl-CoA dehydrogenase / enoyl-CoA hydratase / 3-hydroxybutyryl-CoA epimerase: Sbal223_1598; 3-hydroxyacyl-CoA dehydrogenase / enoyl-CoA hydratase / 3-hydroxybutyryl-CoA epimerase / enoyl-CoA isomerase: Sbal223_0020.
Propenoyl-CoA <=> Propanoyl-CoA. Propanoyl-CoA + NADP+ <=> Propenoyl-CoA + NADPH + H+ (R00919, EC 1.3.1.-). Catalysed by acrylyl-CoA reductase (NADPH): Sbal223_0254.
Acetaldehyde <=> Acetyl-CoA. Acetaldehyde + CoA + NAD+ <=> Acetyl-CoA + NADH + H+ (R00228, EC 1.2.1.10). Catalysed by acetaldehyde dehydrogenase / alcohol dehydrogenase: Sbal223_2371.
3-Oxo-OPC8-CoA <=> OPC6-CoA. OPC6-CoA + Acetyl-CoA <=> CoA + 3-Oxo-OPC8-CoA (R07891, EC 2.3.1.16). Catalysed by acetyl-CoA acyltransferase: Sbal223_0019, Sbal223_1597.
3-Oxo-OPC6-CoA <=> OPC4-CoA. OPC4-CoA + Acetyl-CoA <=> CoA + 3-Oxo-OPC6-CoA (R07895, EC 2.3.1.16). Catalysed by acetyl-CoA acyltransferase: Sbal223_0019, Sbal223_1597.
3-Oxo-OPC4-CoA <=> (+)-7-Isojasmonic acid CoA. (+)-7-Isojasmonic acid CoA + Acetyl-CoA <=> CoA + 3-Oxo-OPC4-CoA (R07899, EC 2.3.1.16). Catalysed by acetyl-CoA acyltransferase: Sbal223_0019, Sbal223_1597.
2-Oxoglutarate <=> L-Glutamate. L-Glutamate + NADP+ + H2O <=> 2-Oxoglutarate + Ammonia + NADPH + H+ (R00248, EC 1.4.1.13). Catalysed by glutamate synthase (NADPH) large chain: Sbal223_3135; glutamate synthase (NADPH) small chain: Sbal223_3136.
D-Erythrose 4-phosphate + Glycerone phosphate <=> Sedoheptulose 1,7-bisphosphate. Sedoheptulose 1,7-bisphosphate <=> Glycerone phosphate + D-Erythrose 4-phosphate (R01829, EC 4.1.2.13). Catalysed by fructose-bisphosphate aldolase, class II: Sbal223_3462.
trans-Anhydromevalonate 5-phosphate <=> Isopentenyl phosphate. trans-Anhydromevalonate 5-phosphate <=> Isopentenyl phosphate + CO2 (R12895, EC 4.1.1.126). Catalysed by flavin prenyltransferase: Sbal223_3522.
Phosphoenolpyruvate <=> Pyruvate. ATP + Pyruvate <=> ADP + Phosphoenolpyruvate (R00200, EC 2.7.1.40). Catalysed by pyruvate kinase: Sbal223_2256.
5-Aminopentanoate <=> 5-Oxopentanoate. 5-Aminopentanoate + 2-Oxoglutarate <=> 5-Oxopentanoate + L-Glutamate (R02274, EC 2.6.1.48). Catalysed by 4-aminobutyrate aminotransferase / (S)-3-amino-2-methylpropionate transaminase / 5-aminovalerate transaminase: Sbal223_3186.
5-Oxopentanoate <=> Glutarate. 5-Oxopentanoate + NAD+ + H2O <=> Glutarate + NADH + H+ (R02401, EC 1.2.1.20). Catalysed by succinate-semialdehyde dehydrogenase / glutarate-semialdehyde dehydrogenase: Sbal223_1006, Sbal223_3187.
Uridine <=> alpha-D-Ribose 1-phosphate. Uridine + Orthophosphate <=> Uracil + alpha-D-Ribose 1-phosphate (R01876, EC 2.4.2.2, 2.4.2.3). Catalysed by uridine phosphorylase: Sbal223_0491, Sbal223_0550; purine/pyrimidine-nucleoside phosphorylase: Sbal223_0269.
5-Carboxy-2-pentenoyl-CoA <=> (3S)-3-Hydroxyadipyl-CoA. 5-Carboxy-2-pentenoyl-CoA + H2O <=> (3S)-3-Hydroxyadipyl-CoA (R06942, EC 4.2.1.17). Catalysed by 3-hydroxyacyl-CoA dehydrogenase / enoyl-CoA hydratase / 3-hydroxybutyryl-CoA epimerase: Sbal223_1598; 3-hydroxyacyl-CoA dehydrogenase / enoyl-CoA hydratase / 3-hydroxybutyryl-CoA epimerase / enoyl-CoA isomerase: Sbal223_0020.
(3S)-3-Hydroxyadipyl-CoA <=> 3-Oxoadipyl-CoA. (3S)-3-Hydroxyadipyl-CoA + NAD+ <=> 3-Oxoadipyl-CoA + NADH + H+ (R06941, EC 1.1.1.35). Catalysed by 3-hydroxyacyl-CoA dehydrogenase / enoyl-CoA hydratase / 3-hydroxybutyryl-CoA epimerase: Sbal223_1598; 3-hydroxyacyl-CoA dehydrogenase / enoyl-CoA hydratase / 3-hydroxybutyryl-CoA epimerase / enoyl-CoA isomerase: Sbal223_0020.
3-Oxoadipyl-CoA <=> Succinyl-CoA. Succinyl-CoA + Acetyl-CoA <=> CoA + 3-Oxoadipyl-CoA (R00829, EC 2.3.1.16). Catalysed by acetyl-CoA acyltransferase: Sbal223_0019, Sbal223_1597.
Coproporphyrin III <=> Fe-coproporphyrin III. Fe-coproporphyrin III + 2 H+ <=> Coproporphyrin III + Fe2+ (R11329, EC 4.99.1.9). Catalysed by protoporphyrin/coproporphyrin ferrochelatase: Sbal223_1342, Sbal223_1801.
3-Hydroxy-L-kynurenine <=> 3-Hydroxyanthranilate. 3-Hydroxy-L-kynurenine + H2O <=> 3-Hydroxyanthranilate + L-Alanine (R02668, EC 3.7.1.3). Catalysed by kynureninase: Sbal223_0309.
D-Mannose 6-phosphate <=> D-Mannose 1-phosphate (R01818, EC 5.4.2.8). Catalysed by phosphomannomutase: Sbal223_2789.
Oxaloacetate <=> L-Aspartate. L-Aspartate + 2-Oxoglutarate <=> Oxaloacetate + L-Glutamate (R00355, EC 2.6.1.1). Catalysed by aspartate aminotransferase: Sbal223_2063.
Pyruvate <=> L-Alanine. L-Alanine + 2-Oxoglutarate <=> Pyruvate + L-Glutamate (R00258, EC 2.6.1.2). Catalysed by alanine-synthesizing transaminase: Sbal223_2248.
Anthraniloyl-CoA <=> 2-Methylquinolin-4-ol. Anthraniloyl-CoA + 2 Malonyl-CoA <=> 2-Methylquinolin-4-ol + 3 CO2 + 3 CoA (R12049, EC 2.3.1.-). Catalysed by acyl carrier protein: Sbal223_0349, Sbal223_0350, Sbal223_2572.
Indoleglycerol phosphate <=> Indole. Indoleglycerol phosphate <=> Indole + D-Glyceraldehyde 3-phosphate (R02340, EC 4.2.1.20). Catalysed by tryptophan synthase alpha chain: Sbal223_1659; tryptophan synthase beta chain: Sbal223_1660.
Acetate <=> Acetyl-CoA. ATP + Acetate + CoA <=> AMP + Diphosphate + Acetyl-CoA (R00235, EC 6.2.1.1). Catalysed by acetyl-CoA synthetase: Sbal223_2532.
5,10-Methylenetetrahydrofolate <=> 5-Methyltetrahydrofolate. 5-Methyltetrahydrofolate + NAD+ <=> 5,10-Methylenetetrahydrofolate + NADH + H+ (R07168, EC 1.5.1.54). Catalysed by methylenetetrahydrofolate reductase (NADH): Sbal223_0566.
Thiamin monophosphate <=> Thiamine. Thiamin monophosphate + H2O <=> Thiamine + Orthophosphate (R02135, EC 3.1.3.1, 3.1.3.100). Catalysed by alkaline phosphatase: Sbal223_0685, Sbal223_0686, Sbal223_0832; ribosome biogenesis GTPase / thiamine phosphate phosphatase: Sbal223_3718.
Starch <=> Maltodextrin. Starch + n H2O <=> (n+1) Maltodextrin (R11261, EC 3.2.1.68). Catalysed by isoamylase: Sbal223_3027.
L-Threonine <=> 2-Oxobutanoate. L-Threonine <=> 2-Oxobutanoate + Ammonia (R00996, EC 4.3.1.19). Catalysed by threonine dehydratase: Sbal223_3931.
(Gal)1 (GlcNAc)2 (S)1 <=> (Gal)1 (GlcNAc)1 (S)1. G13074 + H2O <=> G01391 + N-Acetyl-D-glucosamine (R07809, EC 3.2.1.52). Catalysed by hexosaminidase: Sbal223_2949, Sbal223_3212.
(Gal)1 (GlcNAc)2 (S)2 <=> (Gal)1 (GlcNAc)1 (S)1. G13073 + H2O <=> G01391 + N-Acetyl-D-glucosamine 6-sulfate (R07810, EC 3.2.1.52). Catalysed by hexosaminidase: Sbal223_2949, Sbal223_3212.
L-Tryptophan <=> 7-Chloro-L-tryptophan. L-Tryptophan + FADH2 + Cl- + Oxygen + H+ <=> 7-Chloro-L-tryptophan + FAD + 2 H2O (R09570, EC 1.14.19.9). Catalysed by tryptophan 7-halogenase: Sbal223_2301, Sbal223_2945, Sbal223_3178, Sbal223_3181, Sbal223_3217.
Ammonia <=> L-Glutamine. ATP + L-Glutamate + Ammonia <=> ADP + Orthophosphate + L-Glutamine (R00253, EC 6.3.1.2). Catalysed by glutamine synthetase: Sbal223_0311, Sbal223_2246, Sbal223_3193.
(2R)-3-Sulfolactate <=> 3-Sulfopyruvate. (2R)-3-Sulfolactate + NAD+ <=> 3-Sulfopyruvate + NADH + H+ (R07136, EC 1.1.1.37). Catalysed by malate dehydrogenase: Sbal223_3627.
3-Oxopropanoate <=> Acetyl-CoA. 3-Oxopropanoate + CoA + NAD+ <=> Acetyl-CoA + CO2 + NADH + H+ (R00705, EC 1.2.1.18, 1.2.1.27). Catalysed by malonate-semialdehyde dehydrogenase (acetylating) / methylmalonate-semialdehyde dehydrogenase: Sbal223_2855, Sbal223_3204.
3-Oxopropanoate <=> Acetyl-CoA. 3-Oxopropanoate + CoA + NADP+ <=> Acetyl-CoA + CO2 + NADPH + H+ (R00706, EC 1.2.1.18). Catalysed by malonate-semialdehyde dehydrogenase (acetylating) / methylmalonate-semialdehyde dehydrogenase: Sbal223_2855, Sbal223_3204.
O-Phospho-L-homoserine <=> L-Threonine. O-Phospho-L-homoserine + H2O <=> L-Threonine + Orthophosphate (R01466, EC 4.2.3.1). Catalysed by threonine synthase: Sbal223_3084.
Reduced FMN <=> FMN. Reduced FMN + NAD+ <=> FMN + NADH + H+ (R05705, EC 1.5.1.41). Catalysed by NAD(P)H-flavin reductase: Sbal223_3804.
L-Ribulose 5-phosphate <=> D-Xylulose 5-phosphate (R05850, EC 5.1.3.4). Catalysed by L-ribulose-5-phosphate 4-epimerase: Sbal223_2139.
1-Dephospho-KDO2-lipid A <=> 1-PEtN-KDO2-lipid A. Phosphatidylethanolamine + 1-Dephospho-KDO2-lipid A <=> Diacylglycerol + 1-PEtN-KDO2-lipid A (R12202, EC 2.7.8.43). Catalysed by lipid A ethanolaminephosphotransferase: Sbal223_2091.
L-Serine <=> Pyruvate. L-Serine <=> Pyruvate + Ammonia (R00220, EC 4.3.1.17, 4.3.1.19). Catalysed by L-serine dehydratase: Sbal223_1942; threonine dehydratase: Sbal223_3931.
8-Amino-7-(carboxyamino)nonanoate <=> Dethiobiotin. 8-Amino-7-(carboxyamino)nonanoate + ATP <=> Dethiobiotin + ADP + Orthophosphate (R12934, EC 6.3.3.3). Catalysed by dethiobiotin synthetase: Sbal223_2524.
S-Adenosyl-L-methionine <=> S-Adenosyl-L-homocysteine. S-Adenosyl-L-methionine + DNA cytosine <=> S-Adenosyl-L-homocysteine + 5-Methylcytosine in DNA (R04858, EC 2.1.1.37). Catalysed by DNA (cytosine-5)-methyltransferase 1: Sbal223_2642.
1D-myo-Inositol 3-phosphate <=> myo-Inositol. 1D-myo-Inositol 3-phosphate + H2O <=> myo-Inositol + Orthophosphate (R01187, EC 3.1.3.25). Catalysed by myo-inositol-1(or 4)-monophosphatase: Sbal223_1957.
L-Arginine <=> Agmatine. L-Arginine <=> Agmatine + CO2 (R00566, EC 4.1.1.19). Catalysed by arginine decarboxylase: Sbal223_2517.
(S)-Malate <=> Pyruvate + CO2. (S)-Malate + NADP+ <=> Pyruvate + CO2 + NADPH + H+ (R00216, EC 1.1.1.40). Catalysed by malate dehydrogenase (oxaloacetate-decarboxylating)(NADP+): Sbal223_0502.
sn-Glycerol 3-phosphate <=> 1-Acyl-sn-glycerol 3-phosphate. sn-Glycerol 3-phosphate + Acyl-CoA <=> 1-Acyl-sn-glycerol 3-phosphate + CoA (R00851, EC 2.3.1.15). Catalysed by glycerol-3-phosphate O-acyltransferase: Sbal223_4109.
1-Acyl-sn-glycerol 3-phosphate <=> Phosphatidate. Phosphatidate + CoA <=> 1-Acyl-sn-glycerol 3-phosphate + Acyl-CoA (R02241, EC 2.3.1.51). Catalysed by 1-acyl-sn-glycerol-3-phosphate acyltransferase: Sbal223_3739.
(S)-1-Pyrroline-5-carboxylate <=> L-Proline. L-Proline + NAD+ <=> (S)-1-Pyrroline-5-carboxylate + NADH + H+ (R01248, EC 1.5.1.2). Catalysed by pyrroline-5-carboxylate reductase: Sbal223_1337.
L-Lysine <=> N6-Hydroxy-L-lysine. L-Lysine + Oxygen + NADPH + H+ <=> N6-Hydroxy-L-lysine + NADP+ + H2O (R00448, EC 1.14.13.59). Catalysed by lysine N6-hydroxylase: Sbal223_1656.
D-glycero-alpha-D-manno-Heptose 1,7-bisphosphate <=> D-glycero-alpha-D-manno-Heptose 1-phosphate. D-glycero-alpha-D-manno-Heptose 1,7-bisphosphate + H2O <=> D-glycero-alpha-D-manno-Heptose 1-phosphate + Orthophosphate (R09771, EC 3.1.3.83). Catalysed by D-glycero-D-manno-heptose 1,7-bisphosphate phosphatase: Sbal223_1717.
3-(Methylthio)propanoyl-CoA <=> 3-(Methylthio)acryloyl-CoA. 3-(Methylthio)propanoyl-CoA + Acceptor <=> 3-(Methylthio)acryloyl-CoA + Reduced acceptor (R11130, EC 1.3.99.41). Catalysed by 3-(methylsulfanyl)propanoyl-CoA dehydrogenase: Sbal223_2073, Sbal223_2566.
dTDP-4-oxo-6-deoxy-D-glucose <=> dTDP-4-amino-4,6-dideoxy-D-galactose. dTDP-4-amino-4,6-dideoxy-D-galactose + 2-Oxoglutarate <=> dTDP-4-oxo-6-deoxy-D-glucose + L-Glutamate (R04438, EC 2.6.1.59). Catalysed by dTDP-4-amino-4,6-dideoxygalactose transaminase: Sbal223_1475.
Prephenate <=> 3-(4-Hydroxyphenyl)pyruvate. Prephenate + NAD+ <=> 3-(4-Hydroxyphenyl)pyruvate + CO2 + NADH + H+ (R01728, EC 1.3.1.12). Catalysed by chorismate mutase / prephenate dehydrogenase: Sbal223_3098.
Prephenate <=> L-Arogenate. Oxaloacetate + L-Arogenate <=> L-Aspartate + Prephenate (R01731, EC 2.6.1.57). Catalysed by aromatic-amino-acid transaminase: Sbal223_2228.
L-Arogenate <=> L-Phenylalanine. L-Arogenate <=> L-Phenylalanine + H2O + CO2 (R00691, EC 4.2.1.51). Catalysed by chorismate mutase / prephenate dehydratase: Sbal223_3093.
L-Ornithine <=> Putrescine. L-Ornithine <=> Putrescine + CO2 (R00670, EC 4.1.1.17). Catalysed by ornithine decarboxylase: Sbal223_0489, Sbal223_3975.
Thiosulfate <=> Tetrathionate. 2 Thiosulfate + 2 Ferricytochrome c <=> Tetrathionate + 2 Ferrocytochrome c (R00029, EC 1.8.2.2). Catalysed by thiosulfate dehydrogenase: Sbal223_0573.
Hexadecanoic acid <=> Palmitoyl-CoA. ATP + Hexadecanoic acid + CoA <=> AMP + Palmitoyl-CoA + Diphosphate (R01280, EC 6.2.1.3). Catalysed by long-chain-fatty-acid---CoA ligase: Sbal223_0077, Sbal223_0359, Sbal223_2428, Sbal223_3334.
D-Ribose 5-phosphate <=> 5-Phospho-alpha-D-ribose 1-diphosphate. ATP + D-Ribose 5-phosphate <=> AMP + 5-Phospho-alpha-D-ribose 1-diphosphate (R01049, EC 2.7.6.1). Catalysed by ribose-phosphate pyrophosphokinase: Sbal223_3550.
2-Oxoadipate <=> Glutaryl-CoA. 2-Oxoadipate + CoA + NAD+ <=> Glutaryl-CoA + CO2 + NADH + H+ (R01933, EC 1.2.1.-). Catalysed by dihydrolipoyl dehydrogenase: Sbal223_3854; 2-oxoglutarate dehydrogenase E2 component (dihydrolipoamide succinyltransferase): Sbal223_1837.
Malonyl-[acyl-carrier protein] + Hexadecanoyl-[acp] <=> 3-Oxostearoyl-[acp]. Hexadecanoyl-[acp] + Malonyl-[acyl-carrier protein] <=> 3-Oxostearoyl-[acp] + Acyl-carrier protein + CO2 (R07762, EC 2.3.1.179, 2.3.1.41). Catalysed by 3-oxoacyl-[acyl-carrier-protein] synthase I: Sbal223_0338, Sbal223_1613; 3-oxoacyl-[acyl-carrier-protein] synthase II: Sbal223_0335, Sbal223_2571.
3-Oxostearoyl-[acp] <=> (3R)-3-Hydroxyoctadecanoyl-[acyl-carrier protein]. 3-Oxostearoyl-[acp] + NADPH + H+ <=> (3R)-3-Hydroxyoctadecanoyl-[acyl-carrier protein] + NADP+ (R07763, EC 1.1.1.100). Catalysed by 3-oxoacyl-[acyl-carrier protein] reductase: Sbal223_0336, Sbal223_2573, Sbal223_2850, Sbal223_4155.
